KBase model GCF_001267925.1: Vitamin B6 metabolism
Organism: Herbaspirillum hiltneri N3
8 reactions and 6 genes.
The model file names no subsystems; reactions are grouped by the subsystem or pathway that their identifiers have in BiGG, VMH, KEGG or MetaCyc, so a group may be only a fragment of its pathway.

1. pyridoxine 5'-phosphate synthase (rxn04070_c0), EC 2.6.99.2
   1-deoxy-D-xylulose5-phosphate + 3-Amino-2-oxopropyl phosphate → 2 H2O + Phosphate + H+ + Pyridoxine phosphate  (cytosol)
   Genes: F506_RS09405

2. Pyridoxine 5-phosphate:oxygen oxidoreductase (deaminating) (rxn00209_c0), EC 1.4.3.5
   O2 + Pyridoxine phosphate → Pyridoxal phosphate + H2O2  (cytosol)
   Genes: F506_RS06690

3. D-erythrose 4-phosphate:NAD+ oxidoreductase (rxn01331_c0), EC 1.2.1.72
   H2O + NAD + D-Erythrose4-phosphate → NADH + 2 H+ + 4-Phosphoerythronate  (cytosol)
   Genes: F506_RS18635

4. Pyridoxamine-5'-phosphate:oxygen oxidoreductase (deaminating) (rxn00208_c0), EC 1.4.3.5
   H2O + O2 + Pyridoxamine phosphate → NH3 + Pyridoxal phosphate + H2O2  (cytosol)
   Genes: F506_RS06690

5. NAD-dependent threonine 4-phosphate dehydrogenase (rxn03951_c0), EC 1.1.1.262
   NAD + 4-(Phosphonooxy)-threonine ⇌ NADH + H+ + 2-Amino-3-oxo-4-phosphonooxybutyrate  (cytosol)
   Genes: F506_RS06820

6. O-Phospho-4-hydroxy-L-threonine phospho-lyase (adding water) (rxn03446_c0), EC 4.2.3.1
   H2O + 4-(Phosphonooxy)-threonine → Phosphate + 4-Hydroxy-L-threonine  (cytosol)
   Genes: F506_RS10535

7. O-Phospho-4-hydroxy-L-threonine:2-oxoglutarate aminotransferase (rxn03445_c0), EC 2.6.1.52
   2-Oxoglutarate + 4-(Phosphonooxy)-threonine ⇌ L-Glutamate + 2-Oxo-3-hydroxy-4-phosphobutanoate  (cytosol)
   Genes: F506_RS21040

8. Pyridoxal 5-phosphate synthase (rxn05144_c0)
   L-Glutamine + Glyceraldehyde3-phosphate + D-Ribulose5-phosphate → 3 H2O + Phosphate + Pyridoxal phosphate + L-Glutamate + H+  (cytosol)

Genes: F506_RS09405, F506_RS18635, F506_RS06690, F506_RS06820, F506_RS10535, F506_RS21040